# De Novo Triacylglycerol Biosynthesis TG(18:2(9Z,12Z)/22:0/24:1(15Z)) (SMP0090846, PW091866)

Organism: Rattus norvegicus
Category: Metabolic

## Reactions and transport
1. NADH + Dihydroxyacetone phosphate + Hydrogen Ion => NAD + Glycerol 3-phosphate; enzyme: Glycerol-3-phosphate dehydrogenase [NAD(+)], cytoplasmic (Gpd1l)
2. Linoleoyl-CoA + Glycerol 3-phosphate => Coenzyme A + LPA(18:2(9Z,12Z)/0:0); enzyme: Glycerol-3-phosphate acyltransferase 2, mitochondrial (Gpat2)
3. Transport: LPA(18:2(9Z,12Z)/0:0) [Mitochondrial Outer Membrane] => LPA(18:2(9Z,12Z)/0:0) [Endoplasmic Reticulum Membrane]
4. LPA(18:2(9Z,12Z)/0:0) + Docosanoyl-CoA => Coenzyme A + PA(18:2(9Z,12Z)/22:0); enzyme: 1-acylglycerol-3-phosphate O-acyltransferase 1
5. Water + PA(18:2(9Z,12Z)/22:0) => DG(18:2(9Z,12Z)/22:0/0:0) + Phosphate; enzyme: Lipin 2
6. DG(18:2(9Z,12Z)/22:0/0:0) + Nervonoyl-CoA => TG(18:2(9Z,12Z)/22:0/24:1(15Z)) + Coenzyme A; enzyme: Diacylglycerol O-acyltransferase (Dgat1)

## Linked pathways
Glycolysis via Dihydroxyacetone phosphate

## Proteins
Glycerol-3-phosphate dehydrogenase [NAD(+)] (Gpd1l, D3ZAP9); Glycerol-3-phosphate acyltransferase 2, mitochondrial (Gpat2, D3ZI76); 1-acylglycerol-3-phosphate O-acyltransferase 1; Lipin 2; Diacylglycerol O-acyltransferase 1 (Dgat1, Q9ERM3)

## Metabolites
Coenzyme A; DG(18:2(9Z,12Z)/22:0/0:0); Dihydroxyacetone phosphate; Docosanoyl-CoA; Glycerol 3-phosphate; Hydrogen Ion; LPA(18:2(9Z,12Z)/0:0); Linoleoyl-CoA; NAD; NADH; Nervonoyl-CoA; PA(18:2(9Z,12Z)/22:0); Phosphate; TG(18:2(9Z,12Z)/22:0/24:1(15Z)); Water

## Description
A triglyceride (TG, triacylglycerol, TAG, or triacylglyceride) is an ester derived from glycerol and three fatty acids. Triglycerides are the main constituents of body fat in humans and other animals, as well as vegetable fat. They are also present in the blood to enable the bidirectional transference of adipose fat and blood glucose from the liver, and are a major component of human skin oils (Wikipedia). De novo biosynthesis of triglycerides is also known as the phosphatidic acid pathway, and it is mainly associated with the liver and adipose tissue. All membrane-localized enzymes are coloured dark green in the image. First, dihydroxyacetone phosphate (or glycerone phosphate) from glycolysis is used by the cytosolic enzyme glycerol-3-phosphate dehydrogenase [NAD(+)] to synthesize sn-glycerol 3-phosphate. Second, the mitochondrial outer membrane enzyme glycerol-3-phosphate acyltransferase esterifies an acyl-group to the sn-1 position of sn-glycerol 3-phosphate to form 1-acyl-sn-glycerol 3-phosphate (lysophosphatidic acid or LPA). The next three steps are localized to the endoplasmic reticulum membrane. The enzyme 1-acyl-sn-glycerol-3-phosphate acyltransferase converts LPA into phosphatidic acid (1,2-diacyl-sn-glycerol 3-phosphate) by esterifying an acyl-group to the sn-2 position of the glycerol backbone. Next, magnesium-dependent phosphatidate phosphatase catalyzes the conversion of phosphatidic acid into diacylglycerol. Last, the enzyme diacylglycerol O-acyltransferase synthesizes triacylglycerol from diacylglycerol and a fatty acyl-CoA.